One subsystem of IFFL_catalytic_stage2 (tkn-tub/bioelectrodynamics), a genome-scale metabolic model of an organism or community that the file does not name: 5 reactions.
The model file names no subsystems; reactions are grouped by the subsystem or pathway that their identifiers have in BiGG, VMH, KEGG or MetaCyc, so a group may be only a fragment of its pathway.

reaction | equation | compartment | EC | gene rule | PMID
L-Glutamine:Pyruvate Aminotransferase | L-Glutamine + Pyruvate -> 2-Oxoglutaramate + L-Alanine | cytosol | 2.6.1.15 | - | -
RE0691 | 4-Aminobutanal <-> 1-Pyrroline + H2O | cytosol | 2.6.1.82 | - | -
Deoxyhypusine Synthase | Dehydrospermidine <-> Trimethylenediaminium + 1-Pyrroline | cytosol | 2.5.1.46 | - | -
Deoxyhypusine Synthase | NAD+ + Spermidine <-> Dehydrospermidine + H+ + NADH | cytosol | 2.5.1.46 | - | -
Alanine Transaminase | (S)-2-Aminobutanoate + 2-Oxoglutarate <-> 2-Oxobutanoate + L-Glutamate | cytosol | 2.6.1.2 | - | -

Subsystem: UREA CYCLE